# Carbon metabolism - Blautia producta DSM 935
KEGG pathway bcoc01200
Organism: Blautia producta DSM 935 (Prokaryotes > Bacteria > Clostridia > Blautia)
The steps and any description are KEGG's general ones. This genome's genes are matched to them by orthology.
Class: Pathway map

## Pentose phosphate pathway (Pentose phosphate cycle) (module M00004, complete in this genome)
(1) beta-D-Glucose 6-phosphate => D-Glucono-1,5-lactone 6-phosphate. beta-D-Glucose 6-phosphate + NADP+ <=> D-Glucono-1,5-lactone 6-phosphate + NADPH + H+ (R02736, EC 1.1.1.363, 1.1.1.49). Catalysed by glucose-6-phosphate 1-dehydrogenase: zwf (BLCOC_45590). Alternatively: beta-D-Glucose 6-phosphate + NAD+ <=> D-Glucono-1,5-lactone 6-phosphate + NADH + H+ (R10907, EC 1.1.1.363). Catalysed by glucose-6-phosphate 1-dehydrogenase: zwf.
(2) D-Glucono-1,5-lactone 6-phosphate => 6-Phospho-D-gluconate. D-Glucono-1,5-lactone 6-phosphate + H2O <=> 6-Phospho-D-gluconate (R02035, EC 3.1.1.31). Catalysed by 6-phosphogluconolactonase: pgl_1 (BLCOC_18520), pgl_2 (BLCOC_45610), pgl_3 (BLCOC_49860).
(3) 6-Phospho-D-gluconate => D-Ribulose 5-phosphate. 6-Phospho-D-gluconate + NADP+ <=> D-Ribulose 5-phosphate + CO2 + NADPH + H+ (R01528, EC 1.1.1.44). Catalysed by 6-phosphogluconate dehydrogenase: gnd (BLCOC_45600). Alternatively: 6-Phospho-D-gluconate + NAD+ <=> D-Ribulose 5-phosphate + CO2 + NADH + H+ (R10221, EC 1.1.1.343). Catalysed by 6-phosphogluconate dehydrogenase: gnd.
(4) D-Ribulose 5-phosphate <=> D-Xylulose 5-phosphate (R01529, EC 5.1.3.1). Catalysed by ribulose-phosphate 3-epimerase: rpe_1 (BLCOC_40270), rpe_2 (BLCOC_52650).
(5) From the product of step 3: D-Ribulose 5-phosphate <=> D-Ribose 5-phosphate. D-Ribose 5-phosphate <=> D-Ribulose 5-phosphate (R01056, EC 5.3.1.6). Catalysed by ribose 5-phosphate isomerase A: rpiA (BLCOC_45620); ribose 5-phosphate isomerase B: ywlF_1 (BLCOC_04030), ywlF_2 (BLCOC_15570), rpiB (BLCOC_54150).
(6) D-Ribose 5-phosphate + D-Xylulose 5-phosphate <=> Sedoheptulose 7-phosphate + D-Glyceraldehyde 3-phosphate. Sedoheptulose 7-phosphate + D-Glyceraldehyde 3-phosphate <=> D-Ribose 5-phosphate + D-Xylulose 5-phosphate (R01641, EC 2.2.1.1). Catalysed by transketolase: aptA_1 (BLCOC_03990), aptB_1 (BLCOC_04000), aptA_2 (BLCOC_05840), aptB_2 (BLCOC_05850), aptA_3 (BLCOC_19640), aptB_3 (BLCOC_19650), aptB_4 (BLCOC_42330), aptA_4 (BLCOC_42340), aptB_5 (BLCOC_52670), aptA_5 (BLCOC_52680).
(7) Sedoheptulose 7-phosphate + D-Glyceraldehyde 3-phosphate <=> D-Erythrose 4-phosphate + D-Fructose 6-phosphate (R08575, EC 2.2.1.2). Catalysed by transaldolase: tal (BLCOC_05830).
(8) D-Erythrose 4-phosphate + D-Xylulose 5-phosphate <=> D-Fructose 6-phosphate + D-Glyceraldehyde 3-phosphate. D-Fructose 6-phosphate + D-Glyceraldehyde 3-phosphate <=> D-Erythrose 4-phosphate + D-Xylulose 5-phosphate (R01067, EC 2.2.1.1). Catalysed by transketolase: aptA_1, aptB_1, aptA_2, aptB_2, aptA_3, aptB_3, aptB_4, aptA_4, aptB_5, aptA_5.
(9) D-Fructose 6-phosphate <=> alpha-D-Glucose 6-phosphate. alpha-D-Glucose 6-phosphate <=> D-Fructose 6-phosphate (R13199, EC 5.3.1.9). Catalysed by glucose-6-phosphate isomerase: pgi_1 (BLCOC_01400), pgi_2 (BLCOC_50070).
(10) alpha-D-Glucose 6-phosphate <=> beta-D-Glucose 6-phosphate (R02739, EC 5.3.1.9). Catalysed by glucose-6-phosphate isomerase: pgi_1, pgi_2.

## Glycolysis (Embden-Meyerhof pathway), glucose => pyruvate (module M00001, complete in this genome)
(1) alpha-D-Glucose => alpha-D-Glucose 6-phosphate. ATP + alpha-D-Glucose <=> ADP + alpha-D-Glucose 6-phosphate (R01786, EC 2.7.1.2). Catalysed by glucokinase: mlc_3 (BLCOC_39430), glcK (BLCOC_44340), nanK_3 (BLCOC_46550).
(2) alpha-D-Glucose 6-phosphate <=> D-Fructose 6-phosphate. Reaction R13199 (pgi_1, pgi_2), as in step 9 of module M00004.
(3) D-Fructose 6-phosphate => D-Fructose 1,6-bisphosphate. ATP + D-Fructose 6-phosphate <=> ADP + D-Fructose 1,6-bisphosphate (R00756, EC 2.7.1.11). Catalysed by 6-phosphofructokinase 1: pfkA (BLCOC_01460); ATP-dependent phosphofructokinase / diphosphate-dependent phosphofructokinase: pfp_1 (BLCOC_04040), pfkA2 (BLCOC_05780), pfp_2 (BLCOC_23540), pfp_3 (BLCOC_39150).
(4) D-Fructose 1,6-bisphosphate <=> Glycerone phosphate + D-Glyceraldehyde 3-phosphate (R01068, EC 4.1.2.13). Catalysed by fructose-bisphosphate aldolase, class I: fda (BLCOC_25260); fructose-bisphosphate aldolase, class II: fba_1 (BLCOC_04050), fba_2 (BLCOC_12590), fba_4 (BLCOC_23600), fba_5 (BLCOC_46090).
(5) Glycerone phosphate <=> D-Glyceraldehyde 3-phosphate. D-Glyceraldehyde 3-phosphate <=> Glycerone phosphate (R01015, EC 5.3.1.1). Catalysed by triosephosphate isomerase (TIM): tpiA_1 (BLCOC_36640), tpiA_2 (BLCOC_52630).
(6) D-Glyceraldehyde 3-phosphate <=> 3-Phospho-D-glyceroyl phosphate. D-Glyceraldehyde 3-phosphate + Orthophosphate + NAD+ <=> 3-Phospho-D-glyceroyl phosphate + NADH + H+ (R01061, EC 1.2.1.12). Catalysed by glyceraldehyde 3-phosphate dehydrogenase (phosphorylating): gap (BLCOC_36660).
(7) 3-Phospho-D-glyceroyl phosphate <=> 3-Phospho-D-glycerate. ATP + 3-Phospho-D-glycerate <=> ADP + 3-Phospho-D-glyceroyl phosphate (R01512, EC 2.7.2.3). Catalysed by phosphoglycerate kinase: pgk (BLCOC_36650).
(8) 3-Phospho-D-glycerate <=> 2-Phospho-D-glycerate. 2-Phospho-D-glycerate <=> 3-Phospho-D-glycerate (R01518, EC 5.4.2.12). Catalysed by 2,3-bisphosphoglycerate-independent phosphoglycerate mutase: gpmI (BLCOC_36580); 2,3-bisphosphoglycerate-independent phosphoglycerate mutase: apgM (BLCOC_47620).
(9) 2-Phospho-D-glycerate <=> Phosphoenolpyruvate. 2-Phospho-D-glycerate <=> Phosphoenolpyruvate + H2O (R00658, EC 4.2.1.11). Catalysed by enolase 1/2/3: eno (BLCOC_36500).
(10) Phosphoenolpyruvate => Pyruvate. ATP + Pyruvate <=> ADP + Phosphoenolpyruvate (R00200, EC 2.7.1.40). Catalysed by pyruvate kinase: pyk (BLCOC_18550).

## Serine biosynthesis, glycerate-3P => serine (module M00020, complete in this genome)
(1) 3-Phospho-D-glycerate => 3-Phosphonooxypyruvate. 3-Phospho-D-glycerate + NAD+ <=> 3-Phosphonooxypyruvate + NADH + H+ (R01513, EC 1.1.1.95). Catalysed by D-3-phosphoglycerate dehydrogenase / 2-oxoglutarate reductase: pdxB (BLCOC_36150), BLCOC_53830.
(2) 3-Phosphonooxypyruvate => O-Phospho-L-serine. O-Phospho-L-serine + 2-Oxoglutarate <=> 3-Phosphonooxypyruvate + L-Glutamate (R04173, EC 2.6.1.52). Catalysed by phosphoserine aminotransferase: serC (BLCOC_36160).
(3) O-Phospho-L-serine => L-Serine. O-Phospho-L-serine + H2O <=> L-Serine + Orthophosphate (R00582, EC 3.1.3.3). Catalysed by phosphoserine phosphatase: serB_2 (BLCOC_19190).

## Cysteine biosynthesis, serine => cysteine (module M00021, complete in this genome)
(1) L-Serine => O-Acetyl-L-serine. L-Serine + Acetyl-CoA <=> O-Acetyl-L-serine + CoA (R00586, EC 2.3.1.30). Catalysed by serine O-acetyltransferase: cysE (BLCOC_17960).
(2) O-Acetyl-L-serine + Hydrogen sulfide => L-Cysteine. O-Acetyl-L-serine + Hydrogen sulfide <=> L-Cysteine + Acetate (R00897, EC 2.5.1.47). Catalysed by cysteine synthase: cysK (BLCOC_21120), cysK1 (BLCOC_50970).

## Phosphate acetyltransferase-acetate kinase pathway, acetyl-CoA => acetate (module M00579, complete in this genome)
(1) Acetyl-CoA <=> Acetyl phosphate. Acetyl-CoA + Orthophosphate <=> CoA + Acetyl phosphate (R00230, EC 2.3.1.8). Catalysed by phosphate acetyltransferase: eutD (BLCOC_53980); putative phosphotransacetylase: pduL_2 (BLCOC_51490).
(2) Acetyl phosphate <=> Acetate. ATP + Acetate <=> ADP + Acetyl phosphate (R00315, EC 2.7.2.1). Catalysed by acetate kinase: ackA (BLCOC_33930).

## Reductive acetyl-CoA pathway (Wood-Ljungdahl pathway) (module M00377, partly present)
(1) CO2 <=> CO. CO + H2O + 2 Oxidized ferredoxin <=> CO2 + 2 Reduced ferredoxin + 2 H+ (R07157, EC 1.2.7.4). Catalysed by anaerobic carbon-monoxide dehydrogenase iron sulfur subunit: soeB (BLCOC_14870), ydhY (BLCOC_25520), dmsB (BLCOC_32190); anaerobic carbon-monoxide dehydrogenase catalytic subunit: cooS1_1 (BLCOC_29830), cooS (BLCOC_32200), cooS1_2 (BLCOC_33130).
(2) From the substrate of step 1: CO2 => Formate. Reaction R00134 or R12754. No gene is listed for this step.
(3) Formate + Tetrahydrofolate => 10-Formyltetrahydrofolate. Tetrahydrofolate + Formate + ATP <=> ADP + Orthophosphate + 10-Formyltetrahydrofolate (R00943, EC 6.3.4.3). Catalysed by formate--tetrahydrofolate ligase: fhs (BLCOC_46670).
(4) 10-Formyltetrahydrofolate => 5,10-Methenyltetrahydrofolate. 5,10-Methenyltetrahydrofolate + H2O <=> 10-Formyltetrahydrofolate + H+ (R01655, EC 3.5.4.9). Catalysed by methylenetetrahydrofolate dehydrogenase (NADP+) / methenyltetrahydrofolate cyclohydrolase: folD (BLCOC_33030); methenyltetrahydrofolate cyclohydrolase: fchA_1 (BLCOC_23020), fchA_2 (BLCOC_33040).
(5) 5,10-Methenyltetrahydrofolate => 5,10-Methylenetetrahydrofolate. 5,10-Methylenetetrahydrofolate + NADP+ <=> 5,10-Methenyltetrahydrofolate + NADPH (R01220, EC 1.5.1.5). Catalysed by methylenetetrahydrofolate dehydrogenase (NADP+) / methenyltetrahydrofolate cyclohydrolase: folD.
(6) 5,10-Methylenetetrahydrofolate => 5-Methyltetrahydrofolate. 5-Methyltetrahydrofolate + NAD+ <=> 5,10-Methylenetetrahydrofolate + NADH + H+ (R07168, EC 1.5.1.54). Catalysed by methylenetetrahydrofolate reductase (NADH): metF (BLCOC_33150).
(7) CO + 5-Methyltetrahydrofolate => Tetrahydrofolate + Acetyl-CoA. 5-Methyltetrahydrofolate + Co(I) corrinoid protein + H+ <=> Methyl-Co(III) corrinoid protein + Tetrahydrofolate (R02289, EC 2.1.1.258). Catalysed by 5-methyltetrahydrofolate corrinoid/iron sulfur protein methyltransferase: acsE_1 (BLCOC_00750), acsE_2 (BLCOC_27960), acsE_3 (BLCOC_33080). Then: Acetyl-CoA + Co(I) corrinoid protein + H+ <=> CO + Methyl-Co(III) corrinoid protein + CoA (R08433). No gene is listed for this reaction. Alternatively: Tetrahydrofolate + Acetyl-CoA <=> 5-Methyltetrahydrofolate + CoA + CO (R10243, EC 2.1.1.258). Catalysed by acetyl-CoA decarbonylase/synthase, CODH/ACS complex subunit delta: acsD (BLCOC_33100); acetyl-CoA decarbonylase/synthase, CODH/ACS complex subunit gamma: acsC (BLCOC_33090); 5-methyltetrahydrofolate corrinoid/iron sulfur protein methyltransferase: acsE_1, acsE_2, acsE_3.

## Semi-phosphorylative Entner-Doudoroff pathway, gluconate => glycerate-3P (module M00308, partly present)
(1) D-Gluconic acid => 2-Dehydro-3-deoxy-D-gluconate. Reaction R01538. No gene is listed for this step.
(2) 2-Dehydro-3-deoxy-D-gluconate => 2-Dehydro-3-deoxy-6-phospho-D-gluconate. ATP + 2-Dehydro-3-deoxy-D-gluconate <=> ADP + 2-Dehydro-3-deoxy-6-phospho-D-gluconate (R01541, EC 2.7.1.45). Catalysed by 2-dehydro-3-deoxygluconokinase: kdgK_1 (BLCOC_39980), kdgK_2 (BLCOC_39990).
(3) 2-Dehydro-3-deoxy-6-phospho-D-gluconate <=> D-Glyceraldehyde 3-phosphate + Pyruvate (R05605, EC 4.1.2.14). Catalysed by 2-dehydro-3-deoxyphosphogluconate aldolase / (4S)-4-hydroxy-2-oxoglutarate aldolase: eda (BLCOC_40000).
(4) D-Glyceraldehyde 3-phosphate <=> 3-Phospho-D-glyceroyl phosphate. Reaction R01061 (gap), as in step 6 of module M00001.
(5) 3-Phospho-D-glyceroyl phosphate <=> 3-Phospho-D-glycerate. Reaction R01512 (pgk), as in step 7 of module M00001.

## Citrate cycle, first carbon oxidation, oxaloacetate => 2-oxoglutarate (module M00010, partly present)
(1) Oxaloacetate + Acetyl-CoA <=> Citrate. Citrate + CoA <=> Acetyl-CoA + H2O + Oxaloacetate (R00351, EC 2.3.3.3, 2.3.3.5). Catalysed by 2-methylcitrate synthase: gltA (BLCOC_39630); citrate (Re)-synthase: BLCOC_27270.
(2) Citrate => Isocitrate. Reaction R01325 then R01900 or R01324. No gene is listed for this step.
(3) Isocitrate => 2-Oxoglutarate. Isocitrate + NADP+ <=> Oxalosuccinate + NADPH + H+ (R01899, EC 1.1.1.42). Catalysed by isocitrate dehydrogenase: icd (BLCOC_27290). Then: Oxalosuccinate <=> 2-Oxoglutarate + CO2 (R00268, EC 1.1.1.42). Catalysed by isocitrate dehydrogenase: icd. Alternatively: Isocitrate + NADP+ <=> 2-Oxoglutarate + CO2 + NADPH + H+ (R00267, EC 1.1.1.42). Catalysed by isocitrate dehydrogenase: icd.

## Further reactions
* Acetyl-CoA => Malonyl-CoA. ATP + Acetyl-CoA + HCO3- <=> ADP + Orthophosphate + Malonyl-CoA (R00742, EC 6.4.1.2). Catalysed by acetyl-CoA carboxylase, biotin carboxylase subunit: accC (BLCOC_37490); acetyl-CoA carboxylase biotin carboxyl carrier protein: accB (BLCOC_37510).
* Fumarate <=> (S)-Malate. (S)-Malate <=> Fumarate + H2O (R01082, EC 4.2.1.2). Catalysed by fumarate hydratase subunit alpha: ttdA_1 (BLCOC_07610), ttdA_2 (BLCOC_23110), BLCOC_42120; fumarate hydratase subunit beta: fumB_1 (BLCOC_07620), fumB_2 (BLCOC_23120), ttdB (BLCOC_42130).
* 4-Hydroxybutyryl-CoA <=> Crotonoyl-CoA. 4-Hydroxybutyryl-CoA <=> Crotonoyl-CoA + H2O (R10782, EC 4.2.1.120). Catalysed by 4-hydroxybutyryl-CoA dehydratase / vinylacetyl-CoA-Delta-isomerase: abfD (BLCOC_54090).
* Crotonoyl-CoA <=> (S)-3-Hydroxybutanoyl-CoA. (S)-3-Hydroxybutanoyl-CoA <=> Crotonoyl-CoA + H2O (R03026, EC 4.2.1.150). Catalysed by short-chain-enoyl-CoA hydratase: crt (BLCOC_54070).
* Acetoacetyl-CoA <=> Acetyl-CoA. 2 Acetyl-CoA <=> CoA + Acetoacetyl-CoA (R00238, EC 2.3.1.9). Catalysed by acetyl-CoA C-acetyltransferase: BLCOC_53760, thlA (BLCOC_54080).
* Acetyl-CoA <=> Pyruvate. 2 Reduced ferredoxin + Acetyl-CoA + CO2 + 2 H+ <=> 2 Oxidized ferredoxin + Pyruvate + CoA (R01196, EC 1.2.7.1, 1.2.7.11). Catalysed by pyruvate ferredoxin oxidoreductase alpha subunit: BLCOC_10800; pyruvate ferredoxin oxidoreductase gamma subunit: ndhI_1 (BLCOC_10790); 2-oxoglutarate/2-oxoacid ferredoxin oxidoreductase subunit alpha: korA_1 (BLCOC_17230), korA_2 (BLCOC_43100), padG (BLCOC_54320); 2-oxoglutarate/2-oxoacid ferredoxin oxidoreductase subunit beta: korB_1 (BLCOC_17240), korB_2 (BLCOC_43090), BLCOC_54310; pyruvate-ferredoxin/flavodoxin oxidoreductase: BLCOC_39330, BLCOC_54120.
* Acetoacetyl-CoA <=> (R)-3-Hydroxybutanoyl-CoA. (R)-3-Hydroxybutanoyl-CoA + NADP+ <=> Acetoacetyl-CoA + NADPH + H+ (R01977, EC 1.1.1.36). Catalysed by acetoacetyl-CoA reductase: fabG_2 (BLCOC_04380).
* D-Erythrose 4-phosphate + Glycerone phosphate => Sedoheptulose 1,7-bisphosphate. Sedoheptulose 1,7-bisphosphate <=> Glycerone phosphate + D-Erythrose 4-phosphate (R01829, EC 4.1.2.13). Catalysed by fructose-bisphosphate aldolase, class I: fda; fructose-bisphosphate aldolase, class II: fba_1, fba_2, fba_4, fba_5.
* Acetyl-CoA <=> Pyruvate. Pyruvate + CoA + Oxidized flavodoxin <=> Acetyl-CoA + CO2 + Reduced flavodoxin (R10866, EC 1.2.8.1). Catalysed by pyruvate-ferredoxin/flavodoxin oxidoreductase: BLCOC_39330, BLCOC_54120.
* Pyruvate => Phosphoenolpyruvate. ATP + Pyruvate + Orthophosphate <=> AMP + Phosphoenolpyruvate + Diphosphate (R00206, EC 2.7.9.1). Catalysed by pyruvate, orthophosphate dikinase: ppdK (BLCOC_39050).
* Pyruvate => Oxaloacetate. ATP + Pyruvate + HCO3- <=> ADP + Orthophosphate + Oxaloacetate (R00344, EC 6.4.1.1). Catalysed by pyruvate carboxylase: pycA (BLCOC_39460).
* Succinyl-CoA <=> 2-Oxoglutarate. 2 Reduced ferredoxin + Succinyl-CoA + CO2 + 2 H+ <=> 2 Oxidized ferredoxin + 2-Oxoglutarate + CoA (R01197, EC 1.2.7.11, 1.2.7.3). Catalysed by 2-oxoglutarate/2-oxoacid ferredoxin oxidoreductase subunit alpha: korA_1, korA_2, padG; 2-oxoglutarate/2-oxoacid ferredoxin oxidoreductase subunit beta: korB_1, korB_2, BLCOC_54310; 2-oxoglutarate ferredoxin oxidoreductase subunit delta: rsxB_11 (BLCOC_43110); 2-oxoglutarate ferredoxin oxidoreductase subunit gamma: porC (BLCOC_17250), BLCOC_43080, BLCOC_54300.
* Hydrogen peroxide => Oxygen. 2 Hydrogen peroxide <=> Oxygen + 2 H2O (R00009, EC 1.11.1.6). Catalysed by catalase: katA_1 (BLCOC_06360), katA_2 (BLCOC_39470).
* Glycine => L-Serine. 5,10-Methylenetetrahydrofolate + Glycine + H2O <=> Tetrahydrofolate + L-Serine (R00945, EC 2.1.2.1). Catalysed by glycine hydroxymethyltransferase: glyA_1 (BLCOC_08080), glyA_2 (BLCOC_14360).
* Hydroxypyruvate => D-Glycerate. D-Glycerate + NAD+ <=> Hydroxypyruvate + NADH + H+ (R01388, EC 1.1.1.29). Catalysed by glycerate dehydrogenase: hpr_1 (BLCOC_01390), hpr_2 (BLCOC_19690).
* Coenzyme M 7-mercaptoheptanoylthreonine-phosphate heterodisulfide => Coenzyme B + Coenzyme M. Coenzyme B + Coenzyme M + 2 Oxidized ferredoxin <=> Coenzyme M 7-mercaptoheptanoylthreonine-phosphate heterodisulfide + 2 Reduced ferredoxin + 2 H+ (R11931, EC 1.8.7.3). Catalysed by heterodisulfide reductase subunit A2: napF (BLCOC_07540); heterodisulfide reductase subunit B2: sdhE (BLCOC_07520).
* Coenzyme M 7-mercaptoheptanoylthreonine-phosphate heterodisulfide => Coenzyme B + Coenzyme M. Coenzyme B + Coenzyme M + 2 Coenzyme F420 + 2 Reduced ferredoxin + 2 H+ <=> Coenzyme M 7-mercaptoheptanoylthreonine-phosphate heterodisulfide + 2 Reduced coenzyme F420 + 2 Oxidized ferredoxin (R11928, EC 1.8.98.4). Catalysed by heterodisulfide reductase subunit A2: napF; heterodisulfide reductase subunit B2: sdhE.
* Coenzyme M 7-mercaptoheptanoylthreonine-phosphate heterodisulfide => Coenzyme B + Coenzyme M. Coenzyme B + Coenzyme M + 2 Reduced ferredoxin + 2 H+ <=> Coenzyme M 7-mercaptoheptanoylthreonine-phosphate heterodisulfide + 2 Oxidized ferredoxin + 2 Hydrogen (R11943, EC 1.8.98.5). Catalysed by heterodisulfide reductase subunit A2: napF; heterodisulfide reductase subunit B2: sdhE; F420-non-reducing hydrogenase iron-sulfur subunit: BLCOC_07550.
* Coenzyme M 7-mercaptoheptanoylthreonine-phosphate heterodisulfide => Coenzyme B + Coenzyme M. Coenzyme B + Coenzyme M + 2 Reduced ferredoxin + 2 CO2 + 2 H+ <=> Coenzyme M 7-mercaptoheptanoylthreonine-phosphate heterodisulfide + 2 Oxidized ferredoxin + 2 Formate (R11944, EC 1.8.98.6). Catalysed by heterodisulfide reductase subunit A2: napF; heterodisulfide reductase subunit B2: sdhE; F420-non-reducing hydrogenase iron-sulfur subunit: BLCOC_07550.
* Acetyl-CoA => 5-Methyl-5,6,7,8-tetrahydromethanopterin. Acetyl-CoA + 5,6,7,8-Tetrahydromethanopterin <=> CoA + 5-Methyl-5,6,7,8-tetrahydromethanopterin + CO (R09096). Catalysed by acetyl-CoA decarbonylase/synthase, CODH/ACS complex subunit delta: acsD; acetyl-CoA decarbonylase/synthase, CODH/ACS complex subunit gamma: acsC.
* Propanoyl-CoA => Propenoyl-CoA. Electron-transferring flavoprotein + Propanoyl-CoA <=> Reduced electron-transferring flavoprotein + Propenoyl-CoA (R04432, EC 1.3.8.1). Catalysed by butyryl-CoA dehydrogenase: bcd (BLCOC_54050).
* 3-Oxopropanoate => Acetyl-CoA. 3-Oxopropanoate + CoA + NAD+ <=> Acetyl-CoA + CO2 + NADH + H+ (R00705, EC 1.2.1.18, 1.2.1.27). Catalysed by malonate-semialdehyde dehydrogenase (acetylating) / methylmalonate-semialdehyde dehydrogenase: iolA (BLCOC_18960).
* 3-Oxopropanoate => Acetyl-CoA. 3-Oxopropanoate + CoA + NADP+ <=> Acetyl-CoA + CO2 + NADPH + H+ (R00706, EC 1.2.1.18). Catalysed by malonate-semialdehyde dehydrogenase (acetylating) / methylmalonate-semialdehyde dehydrogenase: iolA.
* Trimethylamine => 2-(Methylthio)ethanesulfonate. Trimethylamine + Coenzyme M <=> 2-(Methylthio)ethanesulfonate + Dimethylamine (R09124, EC 2.1.1.250). Catalysed by trimethylamine---corrinoid protein Co-methyltransferase: mtgB_4 (BLCOC_28000).
* Oxaloacetate => Phosphoenolpyruvate. ATP + Oxaloacetate <=> ADP + Phosphoenolpyruvate + CO2 (R00341, EC 4.1.1.49). Catalysed by phosphoenolpyruvate carboxykinase (ATP): pckA (BLCOC_26450).
* CO => Acetyl-CoA. Acetyl-CoA + Tetrahydrosarcinapterin <=> CoA + 5-Methyl-H4SPT + CO (R10219). Catalysed by acetyl-CoA decarbonylase/synthase, CODH/ACS complex subunit delta: acsD; acetyl-CoA decarbonylase/synthase, CODH/ACS complex subunit gamma: acsC.
* D-Ribose 5-phosphate <=> 5-Phospho-alpha-D-ribose 1-diphosphate. ATP + D-Ribose 5-phosphate <=> AMP + 5-Phospho-alpha-D-ribose 1-diphosphate (R01049, EC 2.7.6.1). Catalysed by ribose-phosphate pyrophosphokinase: prs_1 (BLCOC_05560), prs_2 (BLCOC_33280).
* 2-Oxoglutarate <=> L-Glutamate. L-Glutamate + NADP+ + H2O <=> 2-Oxoglutarate + Ammonia + NADPH + H+ (R00248, EC 1.4.1.3). Catalysed by glutamate dehydrogenase (NAD(P)+): BLCOC_17200.
* L-Glutamate => L-threo-3-Methylaspartate. L-threo-3-Methylaspartate <=> L-Glutamate (R00262, EC 5.4.99.1). Catalysed by methylaspartate mutase sigma subunit: glmS_3 (BLCOC_23060); methylaspartate mutase epsilon subunit: glmE (BLCOC_23080).
* D-Glyceraldehyde => D-Glycerate. D-Glyceraldehyde + H2O + Oxidized ferredoxin <=> D-Glycerate + H+ + Reduced ferredoxin (R08571, EC 1.2.7.5). Catalysed by aldehyde:ferredoxin oxidoreductase: BLCOC_25530.
* Crotonoyl-CoA => Butanoyl-CoA. Butanoyl-CoA + NAD+ <=> Crotonoyl-CoA + NADH + H+ (R01171, EC 1.3.1.44). Catalysed by enoyl-[acyl-carrier protein] reductase / trans-2-enoyl-CoA reductase (NAD+): fabV (BLCOC_20850).
* Butanoyl-CoA => Crotonoyl-CoA. Butanoyl-CoA + FAD <=> FADH2 + Crotonoyl-CoA (R01175, EC 1.3.8.1). Catalysed by butyryl-CoA dehydrogenase: bcd.
* (S)-3-Hydroxybutanoyl-CoA <=> Acetoacetyl-CoA. (S)-3-Hydroxybutanoyl-CoA + NADP+ <=> Acetoacetyl-CoA + NADPH + H+ (R01976, EC 1.1.1.157). Catalysed by 3-hydroxybutyryl-CoA dehydrogenase: hbd (BLCOC_54060).
* alpha-D-Glucose 6-phosphate <=> beta-D-Fructose 6-phosphate (R02740, EC 5.3.1.9). Catalysed by glucose-6-phosphate isomerase: pgi_1, pgi_2.
* L-Serine => Ammonia + Pyruvate. L-Serine <=> Pyruvate + Ammonia (R00220, EC 4.3.1.17, 4.3.1.19). Catalysed by L-serine dehydratase: sdhA (BLCOC_36270), sdhB (BLCOC_36280); threonine dehydratase: tdcB (BLCOC_33840).
* Ammonia => Carbamoyl phosphate. ATP + Ammonia + HCO3- <=> ADP + Carbamoyl phosphate + H2O (R00150, EC 2.7.2.2). Catalysed by carbamate kinase: arcC1_1 (BLCOC_18230), arcC1_2 (BLCOC_40370).
* Formamide => Formate + Ammonia. Formamide + H2O <=> Formate + Ammonia (R00524, EC 3.5.1.49). Catalysed by formamidase: amiF (BLCOC_50480).

## Modules complete in this genome
* Serine biosynthesis, glycerate-3P => serine (M00020)
* Cysteine biosynthesis, serine => cysteine (M00021)
* Glycolysis, core module involving three-carbon compounds (M00002)
* Pentose phosphate pathway (Pentose phosphate cycle) (M00004)
* PRPP biosynthesis, ribose-5P => PRPP (M00005)
* Pentose phosphate pathway, oxidative phase, glucose-6P => ribulose-5P (M00006)
* Glycolysis (Embden-Meyerhof pathway), glucose => pyruvate (M00001)
* Pentose phosphate pathway, non-oxidative phase, fructose-6P => ribose-5P (M00007)
* Phosphate acetyltransferase-acetate kinase pathway, acetyl-CoA => acetate (M00579)
* Pyruvate oxidation, pyruvate => acetyl-CoA (M00307)
